beta-Alanine metabolism in Syntrophotalea carbinolica DSM 2380
Subsystem of KBase model GCF_000012885.1, a genome-scale metabolic model of Syntrophotalea carbinolica DSM 2380. It holds 4 reactions and 4 genes.
The model file names no subsystems; reactions are grouped by the subsystem or pathway that their identifiers have in BiGG, VMH, KEGG or MetaCyc, so a group may be only a fragment of its pathway.

1. 3-Oxopropanoate:NAD+ oxidoreductase (decarboxylating, CoA-acetylating), EC 1.2.1.18, 1.2.1.27
   NAD + CoA + 3-Oxopropanoate <-> NADH + CO2 + Acetyl-CoA  (cytosol)
   Genes: PCAR_RS13660
   KEGG R00705

2. L-aspartate 1-carboxy-lyase (beta-alanine-forming), EC 4.1.1.11, 4.1.1.15
   L-Aspartate + H+ -> CO2 + beta-Alanine  (cytosol)
   Genes: PCAR_RS10135
   KEGG R00489

3. 3-aminopropanal:NAD+ oxidoreductase, EC 1.2.1.-, 1.2.1.19, 1.2.1.3
   NADH + 2 H+ + beta-Alanine <-> H2O + NAD + 3-Aminopropanal  (cytosol)
   Genes: PCAR_RS09490
   KEGG R00904

4. (R)-Pantoate:beta-alanine ligase (AMP-forming), EC 6.3.2.1
   ATP + beta-Alanine + Pantoate -> PPi + AMP + 2 H+ + PAN  (cytosol)
   Genes: PCAR_RS10140
   KEGG R02473